2702.108 (emmamglass/Gardnerella_Pangenome): Inositol phosphate metabolism
Organism: Gardnerella vaginalis
3 reactions and 1 gene.
The model file names no subsystems; reactions are grouped by the subsystem or pathway that their identifiers have in BiGG, VMH, KEGG or MetaCyc, so a group may be only a fragment of its pathway.
Gene identifiers with a prefix, such as gva:HMPREF0424_0896, appear to be sequence matches in KEGG and can belong to other species.

reaction | equation | compartment | EC | gene rule | PMID
1D-myo-Inositol 1-phosphate phosphohydrolase | Inositol 1-phosphate + H2O => L-Inositol + Phosphate | cytosol | 3.1.3.25 | gva:HMPREF0424_0896 | -
CDPdiacylglycerol:myo-inositol 3-phosphatidyltransferase | L-Inositol + CDP-diacylglycerol <=> 1-Phosphatidyl-myo-inositol + CMP + H+ | cytosol | 2.7.8.11 | - | -
1D-myo-Inositol 4-phosphate phosphohydrolase | Inositol 4-phosphate + H2O => Phosphate + L-Inositol | cytosol | 3.1.3.25 | gva:HMPREF0424_0896 | -